EMBL GEMs Synergistes jonesii 78 1: Transport, Outer Membrane Porin
Organism: Synergistes jonesii 78 1
37 reactions.
The model file names no subsystems; reactions are grouped by the subsystem or pathway that their identifiers have in BiGG, VMH, KEGG or MetaCyc, so a group may be only a fragment of its pathway.

reaction | equation | compartment | EC | gene rule | PMID
LalaDgluMdap (tripeptide) transport via diffusion (extracellular to periplasm) | L-alanine-D-glutamate-meso-2,6-diaminoheptanedioate [extracellular space] <=> L-alanine-D-glutamate-meso-2,6-diaminoheptanedioate [periplasm] | several | - | - | -
5-Dehydro-D-gluconate transport via diffusion (extracellular to periplasm) | 5-Dehydro-D-gluconate [extracellular space] <=> 5-Dehydro-D-gluconate [periplasm] | several | - | - | -
Acetate transport via diffusion (extracellular to periplasm) | Acetate [extracellular space] <=> Acetate [periplasm] | several | - | - | -
Adenine transport via diffusion (extracellular to periplasm) | Adenine [extracellular space] <=> Adenine [periplasm] | several | - | - | -
GlcNAc-anhMurNAc transport via diffusion (extracellular to periplasm) | N-Acetyl-D-glucosamine(anhydrous)N-Acetylmuramic acid [extracellular space] <=> N-Acetyl-D-glucosamine(anhydrous)N-Acetylmuramic acid [periplasm] | several | - | - | -
L-arginine transport via diffusion (extracellular to periplasm) | L-Arginine [extracellular space] <=> L-Arginine [periplasm] | several | - | - | -
L-aspartate transport via diffusion (extracellular to periplasm) | L-Aspartate [extracellular space] <=> L-Aspartate [periplasm] | several | - | - | -
Butyrate transport via diffusion (extracellular to periplasm) | Butyrate (n-C4:0) [extracellular space] <=> Butyrate (n-C4:0) [periplasm] | several | - | - | -
Cadmium (Cd+2) transport via diffusion (extracellular to periplasm) | Cadmium [extracellular space] <=> Cadmium [periplasm] | several | - | - | -
Choline transport via diffusion (extracellular to periplasm) | Choline [extracellular space] <=> Choline [periplasm] | several | - | - | -
Copper (Cu+2) transport via diffusion (extracellular to periplasm) | Cu2+ [extracellular space] <=> Cu2+ [periplasm] | several | - | - | -
L-cysteine transport via diffusion (extracellular to periplasm) | L-Cysteine [extracellular space] <=> L-Cysteine [periplasm] | several | - | - | -
Decanoate transport via diffusion (extracellular to periplasm) | Decanoate (n-C10:0) [extracellular space] <=> Decanoate (n-C10:0) [periplasm] | several | - | - | -
2-dehydro-3-deoxy-D-gluconate transport via diffusion (extracellular to periplasm) | 2-Dehydro-3-deoxy-D-gluconate [extracellular space] <=> 2-Dehydro-3-deoxy-D-gluconate [periplasm] | several | - | - | -
D-fructuronate transport via diffusion (extracellular) | D-Fructuronate [extracellular space] <=> D-Fructuronate [periplasm] | several | - | - | -
Fumarate transport via diffusion (extracellular to periplasm) | Fumarate [extracellular space] <=> Fumarate [periplasm] | several | - | - | -
D-glucuronat transport via diffusion (extracellular to periplasm) | D-Glucuronate [extracellular space] <=> D-Glucuronate [periplasm] | several | - | - | -
L-glutamate transport via diffusion (extracellular to periplasm) | L-Glutamate [extracellular space] <=> L-Glutamate [periplasm] | several | - | - | -
Glycine betaine transport via diffusion (extracellular to periplasm) | Glycine betaine [extracellular space] <=> Glycine betaine [periplasm] | several | - | - | -
Glycine transport via diffusion (extracellular to periplasm) | Glycine [extracellular space] <=> Glycine [periplasm] | several | - | - | -
H2O transport via diffusion (extracellular to periplasm) | H2O [extracellular space] <=> H2O [periplasm] | several | - | none (spontaneous) | -
Hexanoate transport via diffusion (extracellular to periplasm) | Hexanoate (n-C6:0) [extracellular space] <=> Hexanoate (n-C6:0) [periplasm] | several | - | - | -
L-idonate transport via diffusion (extracellular to periplasm) | L-Idonate [extracellular space] <=> L-Idonate [periplasm] | several | - | - | -
L-isoleucine transport via diffusion (extracellular to periplasm) | L-Isoleucine [extracellular space] <=> L-Isoleucine [periplasm] | several | - | - | -
Potassium transport via diffusion (extracellular to periplasm) | Potassium [extracellular space] <=> Potassium [periplasm] | several | - | - | -
L-lysine transport via diffusion (extracellular to periplasm) | L-Lysine [extracellular space] <=> L-Lysine [periplasm] | several | - | - | -
Magnesium (Mg+2) transport via diffusion (extracellular to periplasm) | Magnesium [extracellular space] <=> Magnesium [periplasm] | several | - | - | -
Manganese (Mn+2) transport via diffusion (extracellular to periplasm) | Mn2+ [extracellular space] <=> Mn2+ [periplasm] | several | - | - | -
Nitrious oxide transport via diffusion (extracellular to periplasm) | Nitrous oxide [extracellular space] <=> Nitrous oxide [periplasm] | several | - | - | -
Ammonia transport via diffusion (extracellular to periplasm) | Ammonium [extracellular space] <=> Ammonium [periplasm] | several | - | none (spontaneous) | -
Octanoate transport via diffusion (extracellular to periplasm) | Octanoate (n-C8:0) [extracellular space] <=> Octanoate (n-C8:0) [periplasm] | several | - | - | -
Pantothenate transport via diffusion (extracellular to periplasm) | (R)-Pantothenate [extracellular space] <=> (R)-Pantothenate [periplasm] | several | - | - | -
L-proline transport via diffusion (extracellular to periplasm) | L-Proline [extracellular space] <=> L-Proline [periplasm] | several | - | - | -
Succinate transport via diffusion (extracellular to periplasm) | Succinate [extracellular space] <=> Succinate [periplasm] | several | - | - | -
L-threonine transport via diffusion (extracellular to periplasm) | L-Threonine [extracellular space] <=> L-Threonine [periplasm] | several | - | - | -
L-valine transport via diffusion (extracellular to periplasm) | L-Valine [extracellular space] <=> L-Valine [periplasm] | several | - | - | -
Zinc (Zn+2) transport via diffusion (extracellular to periplasm) | Zinc [extracellular space] <=> Zinc [periplasm] | several | - | - | -